AGORA2 Streptococcus agalactiae GB00954: Fatty acid biosynthesis
Organism: Streptococcus agalactiae GB00954
3 reactions and 1 gene.

1. 3-Hydroxy-OPC4-CoA :NAD+ Oxidoreductase
   3-Hydroxy-OPC4-CoA + NAD+ <=> 3-Oxo-OPC4-CoA + H+ + NADH  (cytosol)
   Genes: SAG0368_RS0108580

2. 3-Hydroxy-OPC6-CoA:NAD+ Oxidoreductase
   3-Hydroxy-OPC6-CoA + NAD+ <=> 3-Oxo-OPC6-CoA + H+ + NADH  (cytosol)
   Genes: SAG0368_RS0108580

3. 3-Hydroxy-OPC8-CoA:NAD+ Oxidoreductase
   3-Hydroxy-OPC8-CoA + NAD+ <=> 3-Oxo-OPC8-CoA + H+ + NADH  (cytosol)
   Genes: SAG0368_RS0108580